One subsystem of Cecum.out.p_ctg.gfa.seq.fa.len.circular.fa.120 (ParkinsonLab/ChickenGIT_modeling), a genome-scale metabolic model of an organism or community that the file does not name: 7 reactions and 3 genes.

- Glucose-1-phosphate <=> D-glucose-6-phosphate in the cytosol. alpha-D-Glucose 1-phosphate 1,6-phosphomutase (EC 5.4.2.2, 2.7.5.1), encoded by Cecum_out_p_ctg_gfa_seq_fa_len_circular__662304_660985.
- Ribose 1-phosphate <=> ribose-5-phosphate in the cytosol. D-Ribose 1,5-phosphomutase (EC 5.4.2.7, 2.7.5.6), encoded by Cecum_out_p_ctg_gfa_seq_fa_len_circular__662304_660985 or Cecum_out_p_ctg_gfa_seq_fa_len_circular__964261_965412.
- alpha-D-Hexose 1-phosphate <=> alpha-D-Hexose 6-phosphate in the cytosol. alpha-D-Hexose 1-phosphate 1,6-phosphomutase (EC 5.4.2.2, 2.7.5.1), encoded by Cecum_out_p_ctg_gfa_seq_fa_len_circular__662304_660985.
- branching glycogen => Glycogen in the cytosol. 1,4-alpha-glucan branching enzyme (glycogen -> bglycogen) (EC 2.4.1.18), encoded by Cecum_out_p_ctg_gfa_seq_fa_len_circular__129608_131170.
- Amylose <=> Glycogen in the cytosol. 1,4-alpha-glucan branching enzyme (EC 2.4.1.18), encoded by Cecum_out_p_ctg_gfa_seq_fa_len_circular__129608_131170.
- Glucose-1-phosphate <=> beta-D-Glucose 6-phosphate in the cytosol. alpha-D-glucose 1,6-phosphomutase (EC 5.4.2.2, 2.7.5.1), encoded by Cecum_out_p_ctg_gfa_seq_fa_len_circular__662304_660985.
- Ribose 1-phosphate <=> alpha-D-Ribose 5-phosphate in the cytosol. D-Ribose 1,5-phosphomutase (EC 5.4.2.7, 2.7.5.6), encoded by Cecum_out_p_ctg_gfa_seq_fa_len_circular__662304_660985 or Cecum_out_p_ctg_gfa_seq_fa_len_circular__964261_965412.

Genes: Cecum_out_p_ctg_gfa_seq_fa_len_circular__662304_660985, Cecum_out_p_ctg_gfa_seq_fa_len_circular__964261_965412, Cecum_out_p_ctg_gfa_seq_fa_len_circular__129608_131170

Subsystem: glycogen biosynthesis III (from alpha-maltose 1-phosphate)